List of metabolite (bioasp/meneco): colanic acid building blocks biosynthesis
Organism: an organism or community that the file does not name
4 reactions.
The model file names no subsystems; reactions are grouped by the subsystem or pathway that their identifiers have in BiGG, VMH, KEGG or MetaCyc, so a group may be only a fragment of its pathway.

1. D-Mannose 6-phosphate 1,6-phosphomutase
   D-Mannose1-phosphate <-> D-mannose-6-phosphate  (COO)

2. D-mannose-6-phosphate aldose-ketose-isomerase
   D-mannose-6-phosphate <-> 6-O-phosphonato-beta-D-fructofuranose  (COO)

3. alpha-D-Glucose 1-phosphate 1,6-phosphomutase
   Glucose-1-phosphate <-> 6-O-phosphonato-alpha-D-glucopyranose  (COO)

4. UDPglucose:NAD+ oxidoreductase
   2 NAD + H2O + UDP-glucose -> 2 NADH + 3 H+ + UDPglucuronate  (COO)